GABA shunt in an organism or community that the file does not name
Subsystem of output_orthofinder_from_UTI89 (PaulineGHG/aucomana), a genome-scale metabolic model of an organism or community that the file does not name. It holds 3 reactions and 4 genes.

1. 4-aminobutyrate aminotransferase (GABATRANSAM-RXN)
   4-aminobutanoate + 2-oxoglutarate <-> succinate semialdehyde + L-glutamate  (cytosol)
   Genes: ECIAI1_2758

2. NADP-specific glutamate dehydrogenase (GLUTAMATE-DEHYDROGENASE-NADP+-RXN)
   NAD(P)+ + H2O + L-glutamate <-> NAD(P)H + 2-oxoglutarate + ammonium + H+  (cytosol)
   Genes: ECIAI1_1822

3. glutamate decarboxylase alpha (GLUTDECARBOX-RXN)
   H+ + L-glutamate -> CO2 + 4-aminobutanoate  (cytosol)
   Genes: (ECIAI1_3667 and ECIAI1_1503) or (ECIAI1_3667 and ECIAI1_1503)

Genes: ECIAI1_2758, ECIAI1_1822, ECIAI1_3667, ECIAI1_1503